AGORA2 Shigella flexneri 6603 63: Pentose and glucuronate interconversions
Organism: Shigella flexneri 6603 63
15 reactions and 14 genes.

- D-ribulose 5-phosphate(2-) ⇌ D-Arabinose 5-phosphate in the cytosol. arabinose-5-phosphate isomerase (EC 5.3.1.13), encoded by BD04_RS18530.
- D-Altronate → 2-Dehydro-3-deoxy-D-gluconate + H2O in the cytosol. altronate hydrolase (EC 4.2.1.7), encoded by BD04_RS17850.
- 2-Dehydro-3-deoxy-D-gluconate + ATP → 2-Dehydro-3-deoxy-D-gluconate 6-phosphate + ADP + H+ in the cytosol. 2-dehydro-3-deoxygluconokinase (EC 2.7.1.178, 2.7.1.45), encoded by BD04_RS22385.
- L-arabinose ⇌ L-Ribulose in the cytosol. L-arabinose isomerase (EC 5.3.1.4), encoded by BD04_RS25315.
- D-glucuronate ⇌ D-Fructuronate in the cytosol. glucuronate isomerase (D-glucuronate) (EC 5.3.1.12), encoded by BD04_RS17855.
- D-Mannonate + NAD+ ⇌ D-Fructuronate + H+ + NADH in the cytosol. Mannonate oxidoreductase (EC 1.1.1.57), encoded by BD04_RS23675 or BD04_RS09520.
- D-Galacturonate ⇌ D-Tagaturonate in the cytosol. glucuronate isomerase (D-galacturonate) (EC 5.3.1.12), encoded by BD04_RS17855.
- D-Altronate + NAD+ ⇌ H+ + NADH + D-Tagaturonate in the cytosol. tagaturonate reductase (EC 1.1.1.58), encoded by BD04_RS09630.
- 3-keto-L-gulonate-6-phosphate + H+ → CO2 + L-Xylulose 5-phosphate in the cytosol. 3-keto-L-gulonate 6-phosphate decarboxylase (EC 4.1.1.85), encoded by BD04_RS24515.
- L-Ribulose 5-phosphate ⇌ L-Xylulose 5-phosphate in the cytosol. L-ribulose-5-phosphate 3-epimerase (EC 5.1.3.22, 5.-.-.-), encoded by 766161.3.4722_38.peg.
- D-Mannonate → 2-Dehydro-3-deoxy-D-gluconate + H2O in the cytosol. D-mannonate hydrolyase (EC 4.2.1.8), encoded by BD04_RS23680.
- L-Ribulose 5-phosphate ⇌ D-xylulose 5-phosphate(2-) in the cytosol. L-ribulose-phosphate 4-epimerase (EC 5.1.3.4), encoded by BD04_RS25310.
- ATP + L-xylulose ⇌ ADP + H+ + L-Xylulose 1-phosphate in the cytosol. Rhamnulokinase (EC 2.7.1.5), encoded by BD04_RS19885.
- 3-dehydro-L-gulonate + NADP+ ⇌ (4R,5S)-4,5,6-trihydroxy-2,3-dioxohexanoate + H+ + NADPH in the cytosol. 3-Dehydro-L-gulonate:NAD+ 2-oxidoreductase (EC 1.1.1.130), encoded by BD04_RS21855.
- (4R,5S)-4,5,6-trihydroxy-2,3-dioxohexanoate + H+ + NADH → 3-dehydro-L-gulonate + NAD+ in the cytosol. 2,3 dioxo-L-gulonate reductase (EC 1.1.1.-), encoded by BD04_RS21855.